Organism: Rattus norvegicus
Category: Metabolic

Description:
A triglyceride (TG, triacylglycerol, TAG, or triacylglyceride) is an ester derived from glycerol and three fatty acids. Triglycerides are the main constituents of body fat in humans and other animals, as well as vegetable fat. They are also present in the blood to enable the bidirectional transference of adipose fat and blood glucose from the liver, and are a major component of human skin oils (Wikipedia). De novo biosynthesis of triglycerides is also known as the phosphatidic acid pathway, and it is mainly associated with the liver and adipose tissue. All membrane-localized enzymes are coloured dark green in the image. First, dihydroxyacetone phosphate (or glycerone phosphate) from glycolysis is used by the cytosolic enzyme glycerol-3-phosphate dehydrogenase [NAD(+)] to synthesize sn-glycerol 3-phosphate. Second, the mitochondrial outer membrane enzyme glycerol-3-phosphate acyltransferase esterifies an acyl-group to the sn-1 position of sn-glycerol 3-phosphate to form 1-acyl-sn-glycerol 3-phosphate (lysophosphatidic acid or LPA). The next three steps are localized to the endoplasmic reticulum membrane. The enzyme 1-acyl-sn-glycerol-3-phosphate acyltransferase converts LPA into phosphatidic acid (1,2-diacyl-sn-glycerol 3-phosphate) by esterifying an acyl-group to the sn-2 position of the glycerol backbone. Next, magnesium-dependent phosphatidate phosphatase catalyzes the conversion of phosphatidic acid into diacylglycerol. Last, the enzyme diacylglycerol O-acyltransferase synthesizes triacylglycerol from diacylglycerol and a fatty acyl-CoA.

Reactions and transport:
1. NADH + Dihydroxyacetone phosphate + Hydrogen Ion => NAD + Glycerol 3-phosphate; catalyst: Glycerol-3-phosphate dehydrogenase [NAD(+)], cytoplasmic (Gpd1l)
2. Octanoyl-CoA + Glycerol 3-phosphate => Coenzyme A + LPA(8:0/0:0); catalyst: Glycerol-3-phosphate acyltransferase 2, mitochondrial (Gpat2)
3. Transport: LPA(8:0/0:0) [Mitochondrial Outer Membrane] => LPA(8:0/0:0) [Endoplasmic Reticulum Membrane]
4. LPA(8:0/0:0) + Isotridecanoyl-CoA => Coenzyme A + PA(8:0/i-13:0); catalyst: 1-acylglycerol-3-phosphate O-acyltransferase 1
5. Water + PA(8:0/i-13:0) => DG(8:0/i-13:0/0:0) + Phosphate; catalyst: Lipin 2
6. Isooctadecanoyl-CoA + DG(8:0/i-13:0/0:0) => Coenzyme A + TG(8:0/i-13:0/i-18:0); catalyst: Diacylglycerol O-acyltransferase (Dgat1)

Linked pathways:
Glycolysis via Dihydroxyacetone phosphate

Proteins:
Glycerol-3-phosphate dehydrogenase [NAD(+)] (Gpd1l, D3ZAP9); Glycerol-3-phosphate acyltransferase 2, mitochondrial (Gpat2, D3ZI76); 1-acylglycerol-3-phosphate O-acyltransferase 1; Lipin 2; Diacylglycerol O-acyltransferase 1 (Dgat1, Q9ERM3)

Metabolites:
Coenzyme A; DG(8:0/i-13:0/0:0); Dihydroxyacetone phosphate; Glycerol 3-phosphate; Hydrogen Ion; Isooctadecanoyl-CoA; Isotridecanoyl-CoA; LPA(8:0/0:0); NAD; NADH; Octanoyl-CoA; PA(8:0/i-13:0); Phosphate; TG(8:0/i-13:0/i-18:0); Water

Pathway: De Novo Triacylglycerol Biosynthesis TG(8:0/i-13:0/i-18:0) (SMP0106599, PW107640)